One subsystem of AGORA2 Ruminococcaceae nov ERR1022443, a genome-scale metabolic model of Ruminococcaceae nov ERR1022443, version 2.01: 5 reactions and 4 genes.

- Acetyl-CoA + L-glutamate -> N-acetyl-L-glutamate(2-) + CoA + H+ in the cytosol. N-acetylglutamate synthase (EC 2.3.1.1), encoded by ERR1022443.contigs.RAST.CDS.2013.
- 2-acetamido-5-oxopentanoate + NADP+ + phosphate <-> N-acetyl-L-gamma-glutamyl phosphate(3-) + H+ + NADPH in the cytosol. N-acetyl-g-glutamyl-phosphate reductase (EC 1.2.1.38), encoded by ERR1022443.contigs.RAST.CDS.2012.
- L-Glutamate 5-semialdehyde -> 1-Pyrroline-5-carboxylate + H2O + H+ in the cytosol. L-Glutamate 5-Semialdehyde Dehydratase (Spontaneous), no gene assigned.
- Carbamoyl phosphate + Ornithine <-> L-citrulline + H+ + phosphate in the cytosol. ornithine carbamoyltransferase (EC 2.1.3.3), encoded by ERR1022443.contigs.RAST.CDS.2016.
- S-Adenosylmethioninamine + Putrescine -> 5-Methylthioadenosine + H+ + Spermidine in the cytosol. Spermidine Synthase (EC 2.5.1.16), encoded by ERR1022443.contigs.RAST.CDS.699.

Genes: ERR1022443.contigs.RAST.CDS.2013, ERR1022443.contigs.RAST.CDS.2012, ERR1022443.contigs.RAST.CDS.2016, ERR1022443.contigs.RAST.CDS.699

Subsystem: Urea cycle